One subsystem of 1496.17319.PATRIC.KEGGprot.bhi (csbl/cdifficile_diet_interactions), a genome-scale metabolic model of an organism or community that the file does not name: 3 reactions and 4 genes.
The model file names no subsystems; reactions are grouped by the subsystem or pathway that their identifiers have in BiGG, VMH, KEGG or MetaCyc, so a group may be only a fragment of its pathway.
Gene identifiers with a prefix, such as cdf:CD630_00460, appear to be sequence matches in KEGG and can belong to other species.

- ATP + (R)-Lipoic acid => PPi + Lipoyl-AMP in the cytosol. ATP:lipoate adenylyltransferase (EC 2.7.7.63), encoded by cdf:CD630_00460 or cdf:CD630_16540 or cdf:CD630_07330.
- Lipoyl-AMP + Apoprotein <=> Protein N6-(lipoyl)lysine + AMP + 2 H+ in the cytosol. rxn07585 (EC 2.7.7.63), encoded by cdf:CD630_00460 or cdf:CD630_16540 or cdf:CD630_07330.
- Octanoyl-ACP + Apoprotein <=> Protein N6-(octanoyl)lysine + H+ + ACP in the cytosol. octanoyl-[acp]:protein N6-octanoyltransferase (EC 2.3.1.181), encoded by bdo:EL88_08185.

Subsystem: Lipoic acid metabolism